A KEGG organism pathway
Organism: Escherichia coli O83:H1 NRG 857C (AIEC) (Prokaryotes > Bacteria > Enterobacteria > Escherichia)
Projected from a reference pathway through KEGG orthologs, so not all of it need apply to this organism.

[Reactions]
- Chorismate <=> Isochorismate (R01717, EC 5.4.4.2). Catalysed by isochorismate synthase: NRG857_02690; menaquinone-specific isochorismate synthase: NRG857_11490.
- Isochorismate => (2S,3S)-2,3-Dihydro-2,3-dihydroxybenzoate. Isochorismate + H2O <=> (2S,3S)-2,3-Dihydro-2,3-dihydroxybenzoate + Pyruvate (R03037, EC 3.3.2.1). Catalysed by bifunctional isochorismate lyase / aryl carrier protein: NRG857_02700.
- (2S,3S)-2,3-Dihydro-2,3-dihydroxybenzoate => 2,3-Dihydroxybenzoate. (2S,3S)-2,3-Dihydro-2,3-dihydroxybenzoate + NAD+ <=> 2,3-Dihydroxybenzoate + NADH + H+ (R01505, EC 1.3.1.28). Catalysed by 2,3-dihydro-2,3-dihydroxybenzoate dehydrogenase: NRG857_02705.
- 2,3-Dihydroxybenzoate => Enterochelin. 6 ATP + 3 2,3-Dihydroxybenzoate + 3 L-Serine <=> Enterochelin + 6 AMP + 6 Diphosphate (R07644, EC 6.3.2.14). Catalysed by bifunctional isochorismate lyase / aryl carrier protein: NRG857_02700; enterobactin synthetase component D / holo-[acyl-carrier protein] synthase: NRG857_02635; 2,3-dihydroxybenzoate---[aryl-carrier protein] ligase: entE (NRG857_02695); L-serine---[L-seryl-carrier protein] ligase: entF (NRG857_02655).
- Isochorismate => Salicylate. Isochorismate <=> Salicylate + Pyruvate (R06602, EC 4.2.99.21). Catalysed by salicylate synthetase: NRG857_09865.

[Other genes on the map]
- NRG857_02710: hypothetical protein [K24147]
- NRG857_09910: salicyl-AMP ligase YbtE [K04783; EC 6.3.2.-]
- NRG857_09890: yersiniabactin biosynthetic protein [K04784]
- NRG857_09900: Thiazolinyl-S-HMWP1 reductase YbtU [K04785]
- NRG857_09895: yersiniabactin biosynthetic protein [K04786]

Name of this pathway: Biosynthesis of siderophore group nonribosomal peptides - Escherichia coli O83:H1 NRG 857C (AIEC)
KEGG pathway eln01053
Class: Metabolism > Metabolism of terpenoids and polyketides
